Peptidoglycan biosynthesis in Chlamydia pneumoniae J138
Subsystem of 138677.3 (emmamglass/PATHGENN), a genome-scale metabolic model of Chlamydia pneumoniae J138. It holds 5 reactions and 4 genes.
The model file names no subsystems; reactions are grouped by the subsystem or pathway that their identifiers have in BiGG, VMH, KEGG or MetaCyc, so a group may be only a fragment of its pathway.
The model names genes by KEGG entries, such as cpa:CP_0967. These are probably homologs, not this organism's own genes.

1. Udp-N-Acetylmuramoyl-L-Alanyl-D-Glutamyl-L-Lysine:Alanyl-D-Alanine Ligase (Adp-Forming), EC 6.3.2.10
   UDP-N-acetylmuramoyl-L-alanyl-D-glutamyl-L-lysine + ATP + Ala-Ala ⇌ UDP-N-acetylmuramoyl-L-alanyl-D-glutamyl-L-lysyl-D-alanyl-D-alanine + ADP + Phosphate + H+  (cytosol)
   Genes: cpa:CP_0967 or net:Neut_0908

2. Udpmurac(Oyl-L-Ala-D-Gamma-Glu-L-Lys-D-Ala-D-Ala):Undecaprenyl-Phosphate Phospho-N-Acetylmuramoyl-Pentapeptide-Transferase, EC 2.7.8.13
   Undecaprenylphosphate + UDPMurAc(oyl-L-Ala-D-gamma-Glu-L-Lys-D-Ala-D-Ala) ⇌ MurAc(oyl-L-Ala-D-gamma-Glu-L-Lys-D-Ala-D-Ala)-diphospho- undecaprenol + UMP  (cytosol)
   Genes: cpa:CP_0966

3. Udp-N-Acetylmuramoyl-L-Alanyl-Gamma-D-Glutamyl-Meso-2,6-Diaminopimeloyl-D-Alanyl-D-Alanine:Undecaprenyl-Phosphate Phospho-N-Acetylmuramoyl-Pentapeptide-Transferase, EC 2.7.8.13
   Undecaprenylphosphate + UDP-N-acetylmuramoyl-L-alanyl-D-glutamyl-6-carboxy-L-lysyl-D-alanyl- D-alanine ⇌ UMP + Undecaprenyl-diphospho-N-acetylmuramoyl-L-alanyl-D-glutamyl-meso-2-6-diaminopimeloyl-D-alanyl-D-alanine  (cytosol)
   Genes: cpa:CP_0966

4. Udp-N-Acetyl-D-Glucosamine:Undecaprenyl-Diphospho-N-Acetylmuramoyl-L-Alanyl-Gamma-D-Glutamyl-Meso-2,6-Diaminopimeloyl-D-Alanyl-D-Alanine 4-Beta-N-Acetylglucosaminlytransferase, EC 2.4.1.227
   Undecaprenyl-diphospho-N-acetylmuramoyl-L-alanyl-D-glutamyl-meso-2-6-diaminopimeloyl-D-alanyl-D-alanine + UDP-N-acetylglucosamine ⇌ Undecaprenyl-diphospho-N-acetylmuramoyl--N-acetylglucosamine-L-ala-D-glu-meso-2-6-diaminopimeloyl-D-ala-D-ala + UDP  (cytosol)
   Genes: cpt:CpB0936

5. Udp-N-Acetyl-D-Glucosamine:N-Acetyl-Alpha-D-Muramyl(Oyl-L-Ala-Gamma-D-Glu-L-Lys-D-Ala-D-Ala)-Diphosphoundecaprenol 4-Beta-N-Acetylglucosaminlytransferase, EC 2.4.1.227
   MurAc(oyl-L-Ala-D-gamma-Glu-L-Lys-D-Ala-D-Ala)-diphospho- undecaprenol + UDP-N-acetylglucosamine ⇌ Undecaprenyl-diphospho-N-acetylmuramoyl-(N-acetylglucosamine)-L-alanyl-gamma-D-glutamyl-L-lysyl-D-alanyl-D-alanine + UDP  (cytosol)
   Genes: cpt:CpB0936